Pyruvate metabolism in Methylovorus glucosetrophus SIP3 4
Subsystem of EMBL GEMs Methylovorus glucosetrophus SIP3 4, a genome-scale metabolic model of Methylovorus glucosetrophus SIP3 4. It holds 7 reactions and 6 genes.
The model file names no subsystems; reactions are grouped by the subsystem or pathway that their identifiers have in BiGG, VMH, KEGG or MetaCyc, so a group may be only a fragment of its pathway.

1. Acetate kinase (ACKr), EC 2.7.2.15
   Acetate + ATP <-> Acetyl phosphate + ADP  (cytosol)
   Genes: WP_015830386.1

2. Acetyl-CoA synthetase (ACS), EC 6.2.1.1
   Acetate + ATP + CoA -> Acetyl-CoA + AMP + Diphosphate  (cytosol)
   Genes: WP_015830241.1

3. Aldose reductase (acetol) (ALR3)
   Acetol + H+ + NADPH -> (S)-Propane-1,2-diol + NADP+  (cytosol)

4. (S)-Malate:(acceptor) oxidoreductase (DMALRED), EC 1.1.5.4
   FAD + L-Malate -> FADH2 + Oxaloacetate  (cytosol)
   Genes: WP_015829063.1

5. Oxaloacetate decarboxylase (OAADC), EC 4.1.1.3
   H+ + Oxaloacetate -> CO2 + Pyruvate  (cytosol)
   Genes: WP_013442685.1 or WP_015830098.1

6. Alcohol dehydrogenase  reverse rxn  acetaldehyde   ethanol (ALCD2ir), EC 1.1.1.71
   Acetaldehyde + H+ + NADH -> Ethanol + NAD+  (cytosol)
   Genes: WP_015829436.1

7. Alcohol dehydrogenase (ethanol) (ALCD2x), EC 1.1.1.71
   Ethanol + NAD+ <-> Acetaldehyde + H+ + NADH  (cytosol)
   Genes: WP_015829436.1

Genes: WP_015830386.1, WP_015830241.1, WP_015829436.1, WP_015829063.1, WP_013442685.1, WP_015830098.1